Galactose metabolism in Ruminococcus champanellensis 18P13 = JCM 17042
Subsystem of 213810.4 (emmamglass/ProbioticsAndWomensHealth), a genome-scale metabolic model of Ruminococcus champanellensis 18P13 = JCM 17042. It holds 17 reactions and 15 genes.
The model file names no subsystems; reactions are grouped by the subsystem or pathway that their identifiers have in BiGG, VMH, KEGG or MetaCyc, so a group may be only a fragment of its pathway.
Identifiers like sva:SVA_1362 are KEGG genes, often of other species, which seem to stand in for this genome's matching genes.

1. 4-epimerase, EC 5.1.3.2
   UDP-glucose <=> UDP-galactose  (cytosol)
   Genes: sva:SVA_1362 or ral:Rumal_1245 or rch:RUM_23990

2. UDPglucose:alpha-D-galactose-1-phosphate uridylyltransferase, EC 2.7.7.12
   D-Galactose 1-phosphate + UDP-glucose <=> UDP-galactose + Glucose-1-phosphate  (cytosol)
   Genes: rch:RUM_06990

3. Manninotriose Galactohydrolase, EC 3.2.1.22
   Manninotriose + H2O <=> Galactose + Melibiose  (cytosol)
   Genes: rch:RUM_03230 or vhl:BME96_15605 or rch:RUM_10930

4. Galactosylglycerol Galactohydrolase, EC 3.2.1.22
   Galactosylglycerol + H2O <=> Glycerol + Galactose  (cytosol)
   Genes: rch:RUM_03230 or vhl:BME96_15605 or rch:RUM_10930

5. Melibiitol Galactohydrolase, EC 3.2.1.22
   Melibiitol + H2O <=> Sorbitol + Galactose  (cytosol)
   Genes: rch:RUM_03230 or vhl:BME96_15605 or rch:RUM_10930

6. Epimelibiose Galactohydrolase, EC 3.2.1.22
   Epimelibiose + H2O <=> D-Mannose + Galactose  (cytosol)
   Genes: rch:RUM_03230 or vhl:BME96_15605 or rch:RUM_10930

7. 3-O-Alpha-D-Galactosyl-1D-Myo-Inositol Galactohydrolase, EC 3.2.1.22
   Galactinol + H2O <=> L-Inositol + Galactose  (cytosol)
   Genes: rch:RUM_03230 or vhl:BME96_15605 or rch:RUM_10930

8. ATP:D-galactose 1-phosphotransferase, EC 2.7.1.6
   ATP + Galactose <=> ADP + H+ + D-Galactose 1-phosphate  (cytosol)
   Genes: rus:RBI_II00503

9. Melibiose Galactohydrolase, EC 3.2.1.22
   Melibiose + H2O <=> alpha-D-Galactose + ALPHA-D-GLUCOSE  (cytosol)
   Genes: rch:RUM_03230 or vhl:BME96_15605 or rch:RUM_10930

10. R06070, EC 3.2.1.-, 3.2.1.22
   Melitose + H2O <=> Sucrose + alpha-D-Galactose  (cytosol)
   Genes: rch:RUM_03230 or vhl:BME96_15605 or rch:RUM_10930

11. Sucrose Alpha-Glucohydrolase, EC 3.2.1.10, 3.2.1.20, 3.2.1.26
   H2O + Sucrose <=> D-Fructose + ALPHA-D-GLUCOSE  (cytosol)
   Genes: lrt:LRI_0935 or rch:RUM_16530

12. Lactose galactohydrolase, EC 3.2.1.108
   beta-Lactose + H2O <=> beta D-Galactose + ALPHA-D-GLUCOSE  (cytosol)
   Genes: lrs:PX52LOC_03356 or marf:CJ739_723

13. R03634, EC 3.2.1.22
   Stachyose + H2O <=> Melitose + alpha-D-Galactose  (cytosol)
   Genes: rch:RUM_03230 or vhl:BME96_15605 or rch:RUM_10930

14. CTP:D-Tagatose 6-phosphate 1-phosphotransferase, EC 2.7.1.11
   CTP + D-Tagatose 6-phosphate <=> CDP + D-Tagatose 1,6-biphosphate + H+  (cytosol)
   Genes: rch:RUM_16690

15. ITP:D-Tagatose 6-phosphate 1-phosphotransferase, EC 2.7.1.11
   ITP + D-Tagatose 6-phosphate <=> H+ + IDP + D-Tagatose 1,6-biphosphate  (cytosol)
   Genes: rch:RUM_16690

16. UTP:D-Tagatose 6-phosphate 1-phosphotransferase, EC 2.7.1.11
   UTP + D-Tagatose 6-phosphate <=> UDP + H+ + D-Tagatose 1,6-biphosphate  (cytosol)
   Genes: rch:RUM_16690

17. ATP:D-tagatose-6-phosphate 1-phosphotransferase, EC 2.7.1.11, 2.7.1.144, 2.7.1.56
   ATP + D-Tagatose 6-phosphate <=> ADP + H+ + D-Tagatose 1,6-biphosphate  (cytosol)
   Genes: rch:RUM_16690 or rch:RUM_20830 or esr:ES1_17320